Tyrosine metabolism in Escherichia coli PA3
Subsystem of AGORA2 Escherichia coli PA3, a genome-scale metabolic model of Escherichia coli PA3, version 2.01. It holds 5 reactions and 6 genes.

reaction | equation | compartment | EC | gene rule | PMID
L_AROND: Arogenate dehydrogenase (NAD+) | L-Arogenate + Nicotinamide adenine dinucleotide <=> Carbon dioxide + Nicotinamide adenine dinucleotide - reduced + L-tyrosine | cytosol | 1.3.1.43 | 1005488.3.3344_10_23.peg | -
2IMZS: 2-iminoacetate synthase | S-Adenosyl-L-methionine + Nicotinamide adenine dinucleotide phosphate - reduced + L-tyrosine <=> 5-Deoxyadenosine + proton + Iminoglycine + L-methionine + Nicotinamide adenine dinucleotide phosphate + p-Cresol | cytosol | - | 1005488.3.4831.peg | -
TYRTA: Tyrosine Transaminase | 2-Oxoglutarate + L-tyrosine <=> 3-(4-hydroxyphenyl)pyruvate + L-glutamate | cytosol | 2.6.1.1, 2.6.1.5, 2.6.1.57, 2.6.1.9 | 1005488.3.2510_20.peg or 1005488.3.2762_16_21.peg or 1005488.3.2762_16_21.peg or 1005488.3.4916_16.peg | -
PPND: prephenate dehydrogenase | Nicotinamide adenine dinucleotide + Prephenate => 3-(4-hydroxyphenyl)pyruvate + Carbon dioxide + Nicotinamide adenine dinucleotide - reduced | cytosol | 1.3.1.12 | 1005488.3.3344_10_23.peg | -
PPND2: PrephenateNADP+ oxidoreductase(decarboxylating) | Nicotinamide adenine dinucleotide phosphate + Prephenate => 3-(4-hydroxyphenyl)pyruvate + Carbon dioxide + Nicotinamide adenine dinucleotide phosphate - reduced | cytosol | 1.3.1.13 | ECPA3_RS09010 | -

Genes: 1005488.3.4831.peg, 1005488.3.3344_10_23.peg, ECPA3_RS09010, 1005488.3.2510_20.peg, 1005488.3.2762_16_21.peg, 1005488.3.4916_16.peg